SRR9220106.asm1 (Gibbons-Lab/2021_microbiome_course_data): Propanoate metabolism
Organism: an organism or community that the file does not name
6 reactions and 6 genes.
The model file names no subsystems; reactions are grouped by the subsystem or pathway that their identifiers have in BiGG, VMH, KEGG or MetaCyc, so a group may be only a fragment of its pathway.

- ATP + CoA + Propionate (n-C3:0) -> AMP + Propanoyl-CoA + Diphosphate in the cytosol. Acetyl-CoA synthase (propionate) (EC 6.2.1.17), encoded by k141_183_151 or k141_217_231 or k141_441_95.
- CoA + Propionyladenylate <-> AMP + Propanoyl-CoA in the cytosol. PACPT_1, encoded by k141_217_231 or k141_65_1.
- ATP + Bicarbonate + Propanoyl-CoA -> ADP + H+ + (S)-Methylmalonyl-CoA + Phosphate in the cytosol. Propionyl-CoA carboxylase (EC 6.4.1.3), encoded by k141_590_625.
- FAD + Propanoyl-CoA <-> FADH2 + Propenoyl-CoA in the cytosol. PPNDH2, encoded by k141_715_4.
- ATP + Propionate (n-C3:0) <-> Propionyladenylate + Diphosphate in the cytosol. APAT_1, encoded by k141_217_231 or k141_65_1.
- CoA + (S)-Methylmalonate semialdehyde + NAD+ -> CO2 + NADH + Propanoyl-CoA in the cytosol. (S)-Methylmalonate semialdehyde:NAD+ oxidoreductase (CoA-propanoylating) (EC 1.2.1.27), encoded by k141_715_4.